iNovo (GLBRC/iNovo), a genome-scale metabolic model of an organism or community that the file does not name: subsystems with one or two reactions
The model file names no subsystems; reactions are grouped by the subsystem or pathway that their identifiers have in BiGG, VMH, KEGG or MetaCyc, so a group may be only a fragment of its pathway.

1. ATP non-growth associated maintenance
   ATP + H2O → ADP + Orthophosphate  (cytosol)
   Genes: unknown gene
Subsystem: Biomass and maintenance functions

1. diphosphate phosphohydrolase
   Diphosphate + H2O ⇌ 2 Orthophosphate  (cytosol)
   Genes: none (spontaneous)
Subsystem: (aminomethyl)phosphonate degradation

1. pyridoxine:oxygen oxidoreductase (deaminating)
   Pyridoxine + Oxygen ⇌ Pyridoxyal + Hydrogen peroxide  (cytosol)
   Genes: Saro_0048
2. ATP:pyridoxal 5'-phosphotransferase
   ATP + Pyridoxyal ⇌ ADP + Pyridoxal phosphate  (cytosol)
   Genes: unknown gene
Subsystem: Vitamin B6 metabolism

1. acetyl-CoA:acetyl-CoA C-acetyltransferase
   2 Acetyl-CoA ⇌ CoA + Acetoacetyl-CoA  (cytosol)
   Genes: Saro_0809 or Saro_0867 or Saro_1069 or Saro_1222 or Saro_2306 or Saro_2349 or Saro_2502 or Saro_3758 or Saro_3766
Subsystem: Fatty Acid Degradation

1. (S)-3-hydroxy-3-methylglutaryl-CoA acetoacetate-lyase (acetyl-CoA-forming)
   (S)-3-Hydroxy-3-methylglutaryl-CoA; → Acetyl-CoA + Acetoacetate  (cytosol)
   Genes: Saro_0177
2. succinyl-CoA:acetoacetate CoA-transferase
   Succinyl-CoA + Acetoacetate ⇌ Succinate + Acetoacetyl-CoA  (cytosol)
   Genes: Saro_0566 or Saro_0568 or Saro_3823 or Saro_3824
Subsystem: Synthesis and degradation of ketone bodies

1. GTP 7,8-8,9-dihydrolase
   GTP + H2O → 7,8-Dihydroneopterin 3'-triphosphate + Formate  (cytosol)
   Genes: Saro_1230 or Saro_2007 or Saro_3635
Subsystem: superpathway of chorismate metabolism

1. acyl-CoA:sn-glycerol-3-phosphate 1-O-acyltransferase
   sn-Glycerol 3-phosphate + Acyl-CoA → 1-Acyl-sn-glycerol 3-phosphate + CoA  (cytosol)
   Genes: Saro_1800 or Saro_2367
2. acyl-CoA:1-acyl-sn-glycerol-3-phosphate 2-O-acyltransferase
   1-Acyl-sn-glycerol 3-phosphate + Acyl-CoA → 1,2-Diacyl-sn-glycerol 3-phosphate; + CoA  (cytosol)
   Genes: Saro_0698 or Saro_0983
Subsystem: Glycerolipid metabolism

1. adenosine 3',5'-bisphosphate,sulfite:oxidized-thioredoxin oxidoreductase (3'-phosphoadenosine-5'-phosphosulfate -forming)
   Thioredoxin + 3'-Phosphoadenylyl sulfate → Thioredoxin disulfide + Sulfite + Adenosine 3',5'-bisphosphate;  (cytosol)
   Genes: Saro_2560
2. hydrogen-sulfide:NADP+ oxidoreductase
   Sulfite + 3 NADPH + 3 H+ → Hydrogen sulfide + 3 NADP+ + 3 H2O  (cytosol)
   Genes: Saro_2558
Subsystem: Sulfur metabolism

1. Propanoate:CoA ligase (AMP-forming)
   ATP + Propanoate + CoA ⇌ Adenosine 5'-monophosphate + Diphosphate + Propanoyl-CoA  (cytosol)
   Genes: Saro_2622 or Saro_2625
Subsystem: beta-alanine biosynthesis II

1. 4-hydroxybenzaldehyde NAD+ oxidoreductase
   4-hydroxybenzaldehyde + NAD+ + H2O → 4-Hydroxybenzoic acid + NADH + H+  (cytosol)
   Genes: unknown gene
Subsystem: Toluene degradation

1. (R)-Pantoate:beta-alanine ligase (AMP-forming)
   ATP + Pantoate + Alanine → Adenosine 5'-monophosphate + Diphosphate + Pantothenate  (cytosol)
   Genes: Saro_3319
Subsystem: beta-Alanine metabolism

1. UDP-N-acetylmuramate:L-alanine ligase (ADP-forming)
   ATP + UDP-N-acetylmuramate + Alanine → ADP + Orthophosphate + UDP-N-acetylmuramoyl-L-alanine  (cytosol)
   Genes: Saro_1134 or Saro_1425
2. UDP-N-acetylmuramoyl-L-alanine:D-glutamate ligase(ADP-forming)
   ATP + UDP-N-acetylmuramoyl-L-alanine + D-Glutamate → ADP + Orthophosphate + UDP-N-acetylmuramoyl-L-alanyl-D-glutamate  (cytosol)
   Genes: Saro_1131
Subsystem: D-Glutamine and D-glutamate metabolism

1. (R)-2,3-dihydroxy-3-methylbutanoate:NADP+ oxidoreductase (isomerizing)
   (S)-2-Acetolactate + NADPH + H+ → (R)-2,3-Dihydroxy-3-methylbutanoate + NADP+  (cytosol)
   Genes: Saro_2263
Subsystem: superpathway of branched chain amino acid biosynthesis

1. ATP:N-acetyl-D-glucosamine 1-phosphotransferase
   N-acetyl-d-glucosamine + ATP → N-acetyl-alpha-d-glucosamine 1-phosphate + ADP  (cytosol)
   Genes: Saro_2000
Subsystem: Fluorobenzoate degradation

1. carbonate hydro-lyase (carbon-dioxide-forming)
   CO2 + H2O → Bicarbonate + H+  (cytosol)
   Genes: Saro_1920 or Saro_2617
Subsystem: Nitrogen metabolism